Isoquinoline alkaloid biosynthesis in Methanococcoides burtonii (strain DSM 6242)
Subsystem of Path2Models BMID000000141503, a genome-scale metabolic model of Methanococcoides burtonii (strain DSM 6242). It holds 4 reactions and 5 genes.
The model assigns no subsystems; reactions are grouped by the KEGG pathway of their KEGG reaction, so a group may be only a fragment of its pathway. Arrows are two-way because the pipeline did not curate directions.

- H(+) + L-dopa zwitterion <-> CO(2) + dopamine in the intracellular. 3,4-Dihydroxy-L-phenylalanine carboxy-lyase (EC 4.1.1.25, 4.1.1.28), encoded by mfnA [Mbur_1732].
- H(+) + L-tyrosine zwitterion <-> CO(2) + tyramine in the intracellular. L-tyrosine carboxy-lyase (tyramine-forming) (EC 4.1.1.25, 4.1.1.28), encoded by mfnA [Mbur_1732] or MetaCyc_GHBZ_1763_MONOMER.
- 2-oxoglutarate + L-tyrosine zwitterion <-> 3-(4-hydroxyphenyl)pyruvate + L-glutamate in the intracellular. L-tyrosine:2-oxoglutarate aminotransferase (EC 2.6.1.1, 2.6.1.5, 2.6.1.57, 2.6.1.9), encoded by MBUR_RS02175 [Mbur_0428] or MBUR_RS09770 [Mbur_1888] or hisC [Mbur_2203].
- H(+) + H2O + dioxygen + L-tyrosine zwitterion <-> H(+) + NH4(+) + 3-(4-hydroxyphenyl)pyruvate + hydrogen peroxide in the intracellular. L-Tyrosine:oxygen oxidoreductase (deaminating) (EC 1.4.3.2), encoded by MBUR_RS02175 [Mbur_0428] or MBUR_RS09770 [Mbur_1888] or hisC [Mbur_2203].

Genes: mfnA, MBUR_RS02175, MBUR_RS09770, hisC, MetaCyc_GHBZ_1763_MONOMER